# Cardiolipin Biosynthesis CL(18:1(9Z)/22:5(7Z,10Z,13Z,16Z,19Z)/20:3(11Z,14Z,17Z)/16:1(9Z)) (SMP0216182)

Organism: Homo sapiens
Category: Metabolite Pathway / Metabolic

## Summary
Cardiolipin (CL) is an important component of the inner mitochondrial membrane where it constitutes about 20% of the total lipid composition. It is essential for the optimal function of numerous enzymes that are involved in mitochondrial energy metabolism (Wikipedia). Cardiolipin biosynthesis occurs mainly in the mitochondria, but there also exists an alternative synthesis route for CDP-diacylglycerol that takes place in the endoplasmic reticulum. This second route may supplement this pathway. All membrane-localized enzymes are coloured dark green in the image. First, dihydroxyacetone phosphate (or glycerone phosphate) from glycolysis is used by the cytosolic enzyme glycerol-3-phosphate dehydrogenase [NAD(+)] to synthesize sn-glycerol 3-phosphate. Second, the mitochondrial outer membrane enzyme glycerol-3-phosphate acyltransferase esterifies an acyl-group to the sn-1 position of sn-glycerol 3-phosphate to form 1-acyl-sn-glycerol 3-phosphate (lysophosphatidic acid or LPA). Third, the enzyme 1-acyl-sn-glycerol-3-phosphate acyltransferase converts LPA into phosphatidic acid (PA or 1,2-diacyl-sn-glycerol 3-phosphate) by esterifying an acyl-group to the sn-2 position of the glycerol backbone. PA is then transferred to the inner mitochondrial membrane to continue cardiolipin synthesis. Fourth, magnesium-dependent phosphatidate cytidylyltransferase catalyzes the conversion of PA into CDP-diacylglycerol. Fifth, CDP-diacylglycerol--glycerol-3-phosphate 3-phosphatidyltransferase synthesizes phosphatidylglycerophosphate (PGP). Sixth, phosphatidylglycerophosphatase and protein-tyrosine phosphatase dephosphorylates PGP to form phosphatidylglycerol (PG). Last, cardiolipin synthase catalyzes the synthesis of cardiolipin by transferring a phosphatidyl group from a second CDP-diacylglycerol to PG. It requires a divalent metal cation cofactor.

## Reactions among these elements
1. Dihydroxyacetone phosphate + NADH => Glycerol 3-phosphate + NAD; catalysed by Glycerol-3-phosphate dehydrogenase [NAD(+)], cytoplasmic (GPD1)
2. Oleoyl-CoA + Glycerol 3-phosphate => Coenzyme A + LysoPA(18:1(9Z)/0:0); catalysed by Glycerol-3-phosphate acyltransferase (GPAM), glycerol-3-phosphate acyltransferase
3. LysoPA(18:1(9Z)/0:0) + Clupanodonoyl-CoA => PA(18:1(9Z)/22:5(7Z,10Z,13Z,16Z,19Z)) + Coenzyme A; catalysed by 1-Acyl-sn-glycerol-3-phosphate acyltransferase epsilon (AGPAT5)
4. Cytidine triphosphate + PA(18:1(9Z)/22:5(7Z,10Z,13Z,16Z,19Z)) => Pyrophosphate + CDP-DG(18:1(9Z)/22:5(7Z,10Z,13Z,16Z,19Z)); catalysed by Phosphatidate cytidylyltransferase 2 (CDS2)
5. CDP-DG(18:1(9Z)/22:5(7Z,10Z,13Z,16Z,19Z)) + Glycerol 3-phosphate => PGP(18:1(9Z)/22:5(7Z,10Z,13Z,16Z,19Z)) + Cytidine monophosphate; catalysed by CDP-diacylglycerol--glycerol-3-phosphate 3-phosphatidyltransferase, mitochondrial (PGS1)

## Proteins
Glycerol-3-phosphate dehydrogenase [NAD(+)], cytoplasmic (GPD1, P21695); 1-Acyl-sn-glycerol-3-phosphate acyltransferase epsilon (AGPAT5, Q9NUQ2); Phosphatidate cytidylyltransferase 2 (CDS2, O95674); CDP-diacylglycerol--glycerol-3-phosphate 3-phosphatidyltransferase, mitochondrial (PGS1, Q32NB8); Phosphatidylglycerophosphatase and protein-tyrosine phosphatase 1 (PTPMT1, Q8WUK0); Cardiolipin synthase (CRLS1, Q9UJA2); Glycerol-3-phosphate acyltransferase

## Genes in the diagram
GPAM

## Metabolites
CDP-DG(18:1(9Z)/22:5(7Z,10Z,13Z,16Z,19Z)); Clupanodonoyl-CoA; Coenzyme A; Cytidine monophosphate; Cytidine triphosphate; Dihydroxyacetone phosphate; Glycerol 3-phosphate; Hydrogen Ion; LysoPA(18:1(9Z)/0:0); NAD; NADH; Oleoyl-CoA; PA(18:1(9Z)/22:5(7Z,10Z,13Z,16Z,19Z)); PG(16:0/16:0); PGP(18:1(9Z)/22:5(7Z,10Z,13Z,16Z,19Z)); Phosphate; Pyrophosphate; Water

## References
PMID 16678169, PMID 21173190, PMID 22409430, PMID 16460752, PMID 24549054, PMID 7772607, PMID 14702039, PMID 17974005